A KEGG organism pathway
Organism: Francisella tularensis subsp. novicida F6168 (Prokaryotes > Bacteria > other Gammaproteobacteria > Francisella) (part 1 of 2)
Projected from a reference pathway through KEGG orthologs, so not all of it need apply to this organism.

## Reaction sequence 1
1) Pyruvate <=> (S)-2-Acetolactate. (S)-2-Acetolactate + CO2 <=> 2 Pyruvate (R00226, EC 2.2.1.6). Catalysed by acetolactate synthase I/II/III large subunit: ilvB (AS84_1480); acetolactate synthase I/III small subunit: AS84_1481.
2) (S)-2-Acetolactate <=> 3-Hydroxy-3-methyl-2-oxobutanoic acid (R05071, EC 1.1.1.86). Catalysed by ketol-acid reductoisomerase: ilvC (AS84_1482).
3) 3-Hydroxy-3-methyl-2-oxobutanoic acid <=> (R)-2,3-Dihydroxy-3-methylbutanoate. (R)-2,3-Dihydroxy-3-methylbutanoate + NADP+ <=> 3-Hydroxy-3-methyl-2-oxobutanoic acid + NADPH + H+ (R04440, EC 1.1.1.86). Catalysed by ketol-acid reductoisomerase: ilvC.
  Alternative to steps 2-3: (S)-2-Acetolactate => (R)-2,3-Dihydroxy-3-methylbutanoate. (R)-2,3-Dihydroxy-3-methylbutanoate + NADP+ <=> (S)-2-Acetolactate + NADPH + H+ (R04439, EC 1.1.1.86). Catalysed by ketol-acid reductoisomerase: ilvC.
4) (R)-2,3-Dihydroxy-3-methylbutanoate <=> 3-Methyl-2-oxobutanoic acid. (R)-2,3-Dihydroxy-3-methylbutanoate <=> 3-Methyl-2-oxobutanoic acid + H2O (R04441, EC 4.2.1.9). Catalysed by dihydroxy-acid dehydratase: ilvD (AS84_1479).
5) 3-Methyl-2-oxobutanoic acid <=> L-Valine. L-Valine + 2-Oxoglutarate <=> 3-Methyl-2-oxobutanoic acid + L-Glutamate (R01214, EC 2.6.1.42). Catalysed by branched-chain amino acid aminotransferase: ilvE (AS84_652).
6) New starting compound: 2-Oxobutanoate <=> (S)-2-Aceto-2-hydroxybutanoate. Pyruvate + 2-Oxobutanoate <=> (S)-2-Aceto-2-hydroxybutanoate + CO2 (R08648, EC 2.2.1.6). Catalysed by acetolactate synthase I/II/III large subunit: ilvB; acetolactate synthase I/III small subunit: AS84_1481.
7) (S)-2-Aceto-2-hydroxybutanoate <=> (R)-3-Hydroxy-3-methyl-2-oxopentanoate (R05069, EC 1.1.1.86). Catalysed by ketol-acid reductoisomerase: ilvC.
8) (R)-3-Hydroxy-3-methyl-2-oxopentanoate <=> (R)-2,3-Dihydroxy-3-methylpentanoate. (R)-2,3-Dihydroxy-3-methylpentanoate + NADP+ <=> (R)-3-Hydroxy-3-methyl-2-oxopentanoate + NADPH + H+ (R05068, EC 1.1.1.86). Catalysed by ketol-acid reductoisomerase: ilvC.
9) (R)-2,3-Dihydroxy-3-methylpentanoate <=> (S)-3-Methyl-2-oxopentanoic acid. (R)-2,3-Dihydroxy-3-methylpentanoate <=> (S)-3-Methyl-2-oxopentanoic acid + H2O (R05070, EC 4.2.1.9). Catalysed by dihydroxy-acid dehydratase: ilvD.
10) (S)-3-Methyl-2-oxopentanoic acid <=> L-Isoleucine. L-Isoleucine + 2-Oxoglutarate <=> (S)-3-Methyl-2-oxopentanoic acid + L-Glutamate (R02199, EC 2.6.1.42). Catalysed by branched-chain amino acid aminotransferase: ilvE.

## Reaction sequence 2
1) Phosphoenolpyruvate + D-Erythrose 4-phosphate <=> 2-Dehydro-3-deoxy-D-arabino-heptonate 7-phosphate. Phosphoenolpyruvate + D-Erythrose 4-phosphate + H2O <=> 2-Dehydro-3-deoxy-D-arabino-heptonate 7-phosphate + Orthophosphate (R01826, EC 2.5.1.54). Catalysed by 3-deoxy-7-phosphoheptulonate synthase: AS84_1698.
2) 2-Dehydro-3-deoxy-D-arabino-heptonate 7-phosphate <=> 3-Dehydroquinate. 2-Dehydro-3-deoxy-D-arabino-heptonate 7-phosphate <=> 3-Dehydroquinate + Orthophosphate (R03083, EC 4.2.3.4). Catalysed by 3-dehydroquinate synthase: aroB (AS84_1378).
3) 3-Dehydroquinate <=> 3-Dehydroshikimate. 3-Dehydroquinate <=> 3-Dehydroshikimate + H2O (R03084, EC 4.2.1.10). Catalysed by 3-dehydroquinate dehydratase II: aroQ (AS84_116).
4) 3-Dehydroshikimate <=> Shikimate. Shikimate + NADP+ <=> 3-Dehydroshikimate + NADPH + H+ (R02413, EC 1.1.1.25). Catalysed by shikimate dehydrogenase: aroE (AS84_637).
5) Shikimate <=> Shikimate 3-phosphate. ATP + Shikimate <=> ADP + Shikimate 3-phosphate (R02412, EC 2.7.1.71). Catalysed by shikimate kinase: aroK (AS84_1377).
6) Shikimate 3-phosphate <=> 5-O-(1-Carboxyvinyl)-3-phosphoshikimate. Phosphoenolpyruvate + Shikimate 3-phosphate <=> Orthophosphate + 5-O-(1-Carboxyvinyl)-3-phosphoshikimate (R03460, EC 2.5.1.19). Catalysed by 3-phosphoshikimate 1-carboxyvinyltransferase: aroA (AS84_1430).
7) 5-O-(1-Carboxyvinyl)-3-phosphoshikimate <=> Chorismate. 5-O-(1-Carboxyvinyl)-3-phosphoshikimate <=> Chorismate + Orthophosphate (R01714, EC 4.2.3.5). Catalysed by chorismate synthase: aroC (AS84_298).

## Reaction sequence 3
1) Chorismate <=> Anthranilate. Chorismate + Ammonia <=> Anthranilate + Pyruvate + H2O (R00985, EC 4.1.3.27). Catalysed by anthranilate synthase component I: trpE (AS84_705); anthranilate synthase component II: AS84_1717, trpG (AS84_706). Alternatively: Chorismate + L-Glutamine <=> Anthranilate + Pyruvate + L-Glutamate (R00986, EC 4.1.3.27). Catalysed by anthranilate synthase component I: trpE; anthranilate synthase component II: AS84_1717, trpG.
2) Anthranilate <=> N-(5-Phospho-D-ribosyl)anthranilate. N-(5-Phospho-D-ribosyl)anthranilate + Diphosphate <=> Anthranilate + 5-Phospho-alpha-D-ribose 1-diphosphate (R01073, EC 2.4.2.18). Catalysed by anthranilate phosphoribosyltransferase: trpD (AS84_707).
3) N-(5-Phospho-D-ribosyl)anthranilate <=> 1-(2-Carboxyphenylamino)-1-deoxy-D-ribulose 5-phosphate (R03509, EC 5.3.1.24). Catalysed by indole-3-glycerol phosphate synthase / phosphoribosylanthranilate isomerase: AS84_714.
4) 1-(2-Carboxyphenylamino)-1-deoxy-D-ribulose 5-phosphate <=> Indoleglycerol phosphate. 1-(2-Carboxyphenylamino)-1-deoxy-D-ribulose 5-phosphate <=> Indoleglycerol phosphate + CO2 + H2O (R03508, EC 4.1.1.48). Catalysed by indole-3-glycerol phosphate synthase / phosphoribosylanthranilate isomerase: AS84_714.
5) Indoleglycerol phosphate <=> L-Tryptophan. L-Serine + Indoleglycerol phosphate <=> L-Tryptophan + D-Glyceraldehyde 3-phosphate + H2O (R02722, EC 4.2.1.20). Catalysed by tryptophan synthase alpha chain: trpA (AS84_747); tryptophan synthase beta chain: trpB (AS84_748).

## Reaction sequence 4
1) L-Aspartate <=> 4-Phospho-L-aspartate. ATP + L-Aspartate <=> ADP + 4-Phospho-L-aspartate (R00480, EC 2.7.2.4). Catalysed by aspartate kinase: AS84_757; bifunctional aspartokinase / homoserine dehydrogenase 1: AS84_162.
2) 4-Phospho-L-aspartate <=> L-Aspartate 4-semialdehyde. L-Aspartate 4-semialdehyde + Orthophosphate + NADP+ <=> 4-Phospho-L-aspartate + NADPH + H+ (R02291, EC 1.2.1.11). Catalysed by aspartate-semialdehyde dehydrogenase: asd (AS84_163).
3) L-Aspartate 4-semialdehyde <=> L-Homoserine. L-Homoserine + NAD+ <=> L-Aspartate 4-semialdehyde + NADH + H+ (R01773, EC 1.1.1.3). Catalysed by bifunctional aspartokinase / homoserine dehydrogenase 1: AS84_162. Alternatively: L-Homoserine + NADP+ <=> L-Aspartate 4-semialdehyde + NADPH + H+ (R01775, EC 1.1.1.3). Catalysed by bifunctional aspartokinase / homoserine dehydrogenase 1: AS84_162.
4) L-Homoserine <=> O-Phospho-L-homoserine. ATP + L-Homoserine <=> ADP + O-Phospho-L-homoserine (R01771, EC 2.7.1.39). Catalysed by homoserine kinase: thrB (AS84_161).
5) O-Phospho-L-homoserine <=> L-Threonine. O-Phospho-L-homoserine + H2O <=> L-Threonine + Orthophosphate (R01466, EC 4.2.3.1). Catalysed by threonine synthase: thrC (AS84_1478), thrC (AS84_160).

## Reaction sequence 5
1) 3-Methyl-2-oxobutanoic acid + Acetyl-CoA <=> alpha-Isopropylmalate. alpha-Isopropylmalate + CoA <=> Acetyl-CoA + 3-Methyl-2-oxobutanoic acid + H2O (R01213, EC 2.3.3.13). Catalysed by 2-isopropylmalate synthase: AS84_653.
2) alpha-Isopropylmalate <=> (2R,3S)-3-Isopropylmalate. alpha-Isopropylmalate <=> 2-Isopropylmaleate + H2O (R03968, EC 4.2.1.33). Catalysed by 3-isopropylmalate/(R)-2-methylmalate dehydratase large subunit: leuC (AS84_654); 3-isopropylmalate/(R)-2-methylmalate dehydratase small subunit: leuD (AS84_655). Then: (2R,3S)-3-Isopropylmalate <=> 2-Isopropylmaleate + H2O (R04001, EC 4.2.1.33). Catalysed by 3-isopropylmalate/(R)-2-methylmalate dehydratase large subunit: leuC; 3-isopropylmalate/(R)-2-methylmalate dehydratase small subunit: leuD.
3) (2R,3S)-3-Isopropylmalate => 4-Methyl-2-oxopentanoate. (2R,3S)-3-Isopropylmalate + NAD+ <=> (2S)-2-Isopropyl-3-oxosuccinate + NADH + H+ (R04426, EC 1.1.1.85). Catalysed by 3-isopropylmalate dehydrogenase: leuB (AS84_656). Then: 4-Methyl-2-oxopentanoate + CO2 <=> (2S)-2-Isopropyl-3-oxosuccinate (R01652). Non-enzymatic.

## Reaction sequence 6 (genes listed for only part of it)
1) L-Glutamate <=> L-Glutamyl-tRNA(Glu). tRNA(Glu) + L-Glutamate + ATP <=> L-Glutamyl-tRNA(Glu) + Diphosphate + AMP (R05578, EC 6.1.1.17). Catalysed by glutamyl-tRNA synthetase: gltX (AS84_489).
2) L-Glutamyl-tRNA(Glu) <=> (S)-4-Amino-5-oxopentanoate. L-Glutamyl-tRNA(Glu) + NADPH + H+ <=> (S)-4-Amino-5-oxopentanoate + tRNA(Glu) + NADP+ (R04109, EC 1.2.1.70). Catalysed by glutamyl-tRNA reductase: hemA (AS84_952).
3) (S)-4-Amino-5-oxopentanoate <=> 5-Aminolevulinate. 5-Aminolevulinate <=> (S)-4-Amino-5-oxopentanoate (R02272, EC 5.4.3.8). Catalysed by glutamate-1-semialdehyde 2,1-aminomutase: hemL (AS84_1735).
4) 5-Aminolevulinate <=> Porphobilinogen. 2 5-Aminolevulinate <=> Porphobilinogen + 2 H2O (R00036, EC 4.2.1.24). Catalysed by porphobilinogen synthase: AS84_125.
5) Porphobilinogen <=> Hydroxymethylbilane. 4 Porphobilinogen + H2O <=> Hydroxymethylbilane + 4 Ammonia (R00084, EC 2.5.1.61). Catalysed by hydroxymethylbilane synthase: hemC (AS84_579).
6) Hydroxymethylbilane <=> Uroporphyrinogen III. Hydroxymethylbilane <=> Uroporphyrinogen III + H2O (R03165, EC 4.2.1.75). Catalysed by uroporphyrinogen-III synthase: AS84_1137.
7) Uroporphyrinogen III <=> Coproporphyrinogen III. Uroporphyrinogen III <=> Coproporphyrinogen III + 4 CO2 (R03197, EC 4.1.1.37). Catalysed by uroporphyrinogen decarboxylase: hemE (AS84_826).
8) Coproporphyrinogen III <=> Protoporphyrinogen IX. Coproporphyrinogen III + Oxygen <=> Protoporphyrinogen IX + 2 CO2 + 2 H2O (R03220, EC 1.3.3.3). Catalysed by coproporphyrinogen III oxidase: hemF (AS84_1576).
9) Protoporphyrinogen IX => Protoporphyrin. Reaction R03222 or R09489 or R12605. No gene is listed for this step.
10) Protoporphyrin <=> Heme. Protoporphyrin + Fe2+ <=> Heme + 2 H+ (R00310, EC 4.98.1.1). Catalysed by protoporphyrin/coproporphyrin ferrochelatase: hemH (AS84_1399).

## Reaction sequence 7 (genes listed for only part of it)
1) GTP <=> 2,5-Diamino-6-(5-phospho-D-ribosylamino)pyrimidin-4(3H)-one. GTP + 4 H2O <=> Formate + 2,5-Diamino-6-(5-phospho-D-ribosylamino)pyrimidin-4(3H)-one + 2 Orthophosphate (R00425, EC 3.5.4.25). Catalysed by 3,4-dihydroxy 2-butanone 4-phosphate synthase / GTP cyclohydrolase II: ribB (AS84_602).
2) 2,5-Diamino-6-(5-phospho-D-ribosylamino)pyrimidin-4(3H)-one <=> 5-Amino-6-(5'-phosphoribosylamino)uracil. 2,5-Diamino-6-(5-phospho-D-ribosylamino)pyrimidin-4(3H)-one + H2O <=> 5-Amino-6-(5'-phosphoribosylamino)uracil + Ammonia (R03459, EC 3.5.4.26). Catalysed by diaminohydroxyphosphoribosylaminopyrimidine deaminase / 5-amino-6-(5-phosphoribosylamino)uracil reductase: ribD (AS84_600).
3) 5-Amino-6-(5'-phosphoribosylamino)uracil <=> 5-Amino-6-(5'-phospho-D-ribitylamino)uracil. 5-Amino-6-(5'-phospho-D-ribitylamino)uracil + NADP+ <=> 5-Amino-6-(5'-phosphoribosylamino)uracil + NADPH + H+ (R03458, EC 1.1.1.193). Catalysed by diaminohydroxyphosphoribosylaminopyrimidine deaminase / 5-amino-6-(5-phosphoribosylamino)uracil reductase: ribD.
4) 5-Amino-6-(5'-phospho-D-ribitylamino)uracil <=> 5-Amino-6-(1-D-ribitylamino)uracil. Reaction R07280. No gene is listed for this step.
5) New starting compound: D-Ribulose 5-phosphate <=> L-3,4-Dihydroxybutan-2-one 4-phosphate. D-Ribulose 5-phosphate <=> L-3,4-Dihydroxybutan-2-one 4-phosphate + Formate (R07281, EC 4.1.99.12). Catalysed by 3,4-dihydroxy 2-butanone 4-phosphate synthase / GTP cyclohydrolase II: ribB.
6) 5-Amino-6-(1-D-ribitylamino)uracil + L-3,4-Dihydroxybutan-2-one 4-phosphate <=> 6,7-Dimethyl-8-(D-ribityl)lumazine. 5-Amino-6-(1-D-ribitylamino)uracil + L-3,4-Dihydroxybutan-2-one 4-phosphate <=> 6,7-Dimethyl-8-(D-ribityl)lumazine + 2 H2O + Orthophosphate (R04457, EC 2.5.1.78). Catalysed by 6,7-dimethyl-8-ribityllumazine synthase: ribH (AS84_603).
7) 6,7-Dimethyl-8-(D-ribityl)lumazine <=> Riboflavin. 2 6,7-Dimethyl-8-(D-ribityl)lumazine <=> Riboflavin + 5-Amino-6-(1-D-ribitylamino)uracil (R00066, EC 2.5.1.9). Catalysed by riboflavin synthase: ribE (AS84_601).
8) Riboflavin <=> FMN. ATP + Riboflavin <=> ADP + FMN (R00549, EC 2.7.1.26). Catalysed by riboflavin kinase / FMN adenylyltransferase: ribF (AS84_255).
9) FMN <=> FAD. ATP + FMN <=> Diphosphate + FAD (R00161, EC 2.7.7.2). Catalysed by riboflavin kinase / FMN adenylyltransferase: ribF.

## Reaction sequence 8 (genes listed for only part of it)
1) Chorismate <=> 4-Hydroxybenzoate. 4-Hydroxybenzoate + Pyruvate <=> Chorismate (R01302, EC 4.1.3.40). Catalysed by chorismate lyase: AS84_315.
2) 4-Hydroxybenzoate + all-trans-Polyprenyl diphosphate <=> 4-Hydroxy-3-polyprenylbenzoate. all-trans-Polyprenyl diphosphate + 4-Hydroxybenzoate <=> 4-Hydroxy-3-polyprenylbenzoate + Diphosphate (R05000, EC 2.5.1.39). Catalysed by 4-hydroxybenzoate polyprenyltransferase: ubiA (AS84_316).
3) 4-Hydroxy-3-polyprenylbenzoate <=> 2-Polyprenylphenol. Reaction R04985. No gene is listed for this step.
4) 2-Polyprenylphenol <=> 2-Polyprenyl-6-hydroxyphenol. 2-Polyprenylphenol + NADPH + H+ + Oxygen <=> 2-Polyprenyl-6-hydroxyphenol + NADP+ + H2O (R08768, EC 1.14.13.240). Catalysed by 2-polyprenylphenol 6-hydroxylase: AS84_1278.
5) 2-Polyprenyl-6-hydroxyphenol <=> 2-Polyprenyl-6-methoxyphenol. 2-Polyprenyl-6-hydroxyphenol + S-Adenosyl-L-methionine <=> 2-Polyprenyl-6-methoxyphenol + S-Adenosyl-L-homocysteine (R08769, EC 2.1.1.222). Catalysed by 2-polyprenyl-6-hydroxyphenyl methylase / 3-demethylubiquinone-9 3-methyltransferase: ubiG (AS84_380).
6) 2-Polyprenyl-6-methoxyphenol <=> 2-Methoxy-6-all-trans-polyprenyl-1,4-benzoquinol. 2-Polyprenyl-6-methoxyphenol + Oxygen <=> 2-Methoxy-6-all-trans-polyprenyl-1,4-benzoquinol + H2O (R12658, EC 1.14.13.-). Catalysed by 2-octaprenyl-6-methoxyphenol hydroxylase: AS84_1277.
7) 2-Methoxy-6-all-trans-polyprenyl-1,4-benzoquinol <=> 5-Methoxy-2-methyl-3-(all-trans-polyprenyl)benzene-1,4-diol. S-Adenosyl-L-methionine + 2-Methoxy-6-all-trans-polyprenyl-1,4-benzoquinol <=> S-Adenosyl-L-homocysteine + 5-Methoxy-2-methyl-3-(all-trans-polyprenyl)benzene-1,4-diol (R09737, EC 2.1.1.201). Catalysed by demethylmenaquinone methyltransferase / 2-methoxy-6-polyprenyl-1,4-benzoquinol methylase: ubiE (AS84_234).
8) 5-Methoxy-2-methyl-3-(all-trans-polyprenyl)benzene-1,4-diol <=> 3-Demethylubiquinol. 5-Methoxy-2-methyl-3-(all-trans-polyprenyl)benzene-1,4-diol + Reduced acceptor + Oxygen <=> 3-Demethylubiquinol + Acceptor + H2O (R12067, EC 1.14.99.60). Catalysed by 3-demethoxyubiquinol 3-hydroxylase: AS84_1551.
9) 3-Demethylubiquinol <=> Ubiquinol. S-Adenosyl-L-methionine + 3-Demethylubiquinol <=> S-Adenosyl-L-homocysteine + Ubiquinol (R12657, EC 2.1.1.64). Catalysed by 2-polyprenyl-6-hydroxyphenyl methylase / 3-demethylubiquinone-9 3-methyltransferase: ubiG.

## Reaction sequence 9 (genes listed for only part of it)
1) D-Glyceraldehyde 3-phosphate + Pyruvate <=> 1-Deoxy-D-xylulose 5-phosphate. Pyruvate + D-Glyceraldehyde 3-phosphate <=> 1-Deoxy-D-xylulose 5-phosphate + CO2 (R05636, EC 2.2.1.7). Catalysed by 1-deoxy-D-xylulose-5-phosphate synthase: dxs (AS84_1663).
2) 1-Deoxy-D-xylulose 5-phosphate <=> 2-C-Methyl-D-erythritol 4-phosphate. 2-C-Methyl-D-erythritol 4-phosphate + NADP+ <=> 1-Deoxy-D-xylulose 5-phosphate + NADPH + H+ (R05688, EC 1.1.1.267). Catalysed by 1-deoxy-D-xylulose-5-phosphate reductoisomerase: dxr (AS84_1017).
3) 2-C-Methyl-D-erythritol 4-phosphate <=> 4-(Cytidine 5'-diphospho)-2-C-methyl-D-erythritol. 2-C-Methyl-D-erythritol 4-phosphate + CTP <=> 4-(Cytidine 5'-diphospho)-2-C-methyl-D-erythritol + Diphosphate (R05633, EC 2.7.7.60). Catalysed by 2-C-methyl-D-erythritol 4-phosphate cytidylyltransferase: ispD (AS84_53).
4) 4-(Cytidine 5'-diphospho)-2-C-methyl-D-erythritol <=> 2-Phospho-4-(cytidine 5'-diphospho)-2-C-methyl-D-erythritol. 4-(Cytidine 5'-diphospho)-2-C-methyl-D-erythritol + ATP <=> 2-Phospho-4-(cytidine 5'-diphospho)-2-C-methyl-D-erythritol + ADP (R05634, EC 2.7.1.148). Catalysed by 4-diphosphocytidyl-2-C-methyl-D-erythritol kinase: ispE (AS84_568).
5) 2-Phospho-4-(cytidine 5'-diphospho)-2-C-methyl-D-erythritol <=> 2-C-Methyl-D-erythritol 2,4-cyclodiphosphate. 2-Phospho-4-(cytidine 5'-diphospho)-2-C-methyl-D-erythritol <=> 2-C-Methyl-D-erythritol 2,4-cyclodiphosphate + CMP (R05637, EC 4.6.1.12). Catalysed by 2-C-methyl-D-erythritol 2,4-cyclodiphosphate synthase: ispF (AS84_1410).
6) 2-C-Methyl-D-erythritol 2,4-cyclodiphosphate <=> 1-Hydroxy-2-methyl-2-butenyl 4-diphosphate. 2-C-Methyl-D-erythritol 2,4-cyclodiphosphate + 2 Reduced ferredoxin <=> 1-Hydroxy-2-methyl-2-butenyl 4-diphosphate + H2O + 2 Oxidized ferredoxin (R08689, EC 1.17.7.1). Catalysed by (E)-4-hydroxy-3-methylbut-2-enyl-diphosphate synthase: ispG (AS84_1446). Alternatively: 1-Hydroxy-2-methyl-2-butenyl 4-diphosphate + H2O + Oxidized flavodoxin <=> 2-C-Methyl-D-erythritol 2,4-cyclodiphosphate + Reduced flavodoxin (R10859, EC 1.17.7.3). Catalysed by (E)-4-hydroxy-3-methylbut-2-enyl-diphosphate synthase: ispG.
7) 1-Hydroxy-2-methyl-2-butenyl 4-diphosphate <=> Isopentenyl diphosphate. 1-Hydroxy-2-methyl-2-butenyl 4-diphosphate + 2 Reduced ferredoxin + 2 H+ <=> Isopentenyl diphosphate + 2 Oxidized ferredoxin + H2O (R05884, EC 1.17.7.4). Catalysed by 4-hydroxy-3-methylbut-2-en-1-yl diphosphate reductase: ispH (AS84_342).
8) Isopentenyl diphosphate <=> Dimethylallyl diphosphate. Reaction R01123. No gene is listed for this step.

## Reaction sequence 10 (genes listed for only part of it)
1) L-Aspartate <=> 4-Phospho-L-aspartate. Reaction R00480 (AS84_757, AS84_162), as in step 1 of reaction sequence 4.
2) 4-Phospho-L-aspartate <=> L-Aspartate 4-semialdehyde. Reaction R02291 (asd), as in step 2 of reaction sequence 4.
3) L-Aspartate 4-semialdehyde <=> (2S,4S)-4-Hydroxy-2,3,4,5-tetrahydrodipicolinate. L-Aspartate 4-semialdehyde + Pyruvate <=> (2S,4S)-4-Hydroxy-2,3,4,5-tetrahydrodipicolinate + H2O (R10147, EC 4.3.3.7). Catalysed by 4-hydroxy-tetrahydrodipicolinate synthase: dapA (AS84_759).
4) (2S,4S)-4-Hydroxy-2,3,4,5-tetrahydrodipicolinate <=> 2,3,4,5-Tetrahydrodipicolinate. 2,3,4,5-Tetrahydrodipicolinate + NAD+ + H2O <=> (2S,4S)-4-Hydroxy-2,3,4,5-tetrahydrodipicolinate + NADH + H+ (R04198, EC 1.17.1.8). Catalysed by 4-hydroxy-tetrahydrodipicolinate reductase: AS84_758. Alternatively: 2,3,4,5-Tetrahydrodipicolinate + NADP+ + H2O <=> (2S,4S)-4-Hydroxy-2,3,4,5-tetrahydrodipicolinate + NADPH + H+ (R04199, EC 1.17.1.8). Catalysed by 4-hydroxy-tetrahydrodipicolinate reductase: AS84_758.
5) 2,3,4,5-Tetrahydrodipicolinate <=> LL-2,6-Diaminoheptanedioate. Reaction R07613. No gene is listed for this step.
6) LL-2,6-Diaminoheptanedioate <=> meso-2,6-Diaminoheptanedioate. Reaction R02735. No gene is listed for this step.
7) meso-2,6-Diaminoheptanedioate <=> L-Lysine. meso-2,6-Diaminoheptanedioate <=> L-Lysine + CO2 (R00451, EC 4.1.1.20). Catalysed by diaminopimelate decarboxylase: AS84_761, AS84_806, lysA (AS84_969).

## Reaction sequence 11
1) L-Valine <=> 3-Methyl-2-oxobutanoic acid. Reaction R01214 (ilvE), as in step 5 of reaction sequence 1.
2) 3-Methyl-2-oxobutanoic acid <=> 2-Dehydropantoate. 5,10-Methylenetetrahydrofolate + 3-Methyl-2-oxobutanoic acid + H2O <=> Tetrahydrofolate + 2-Dehydropantoate (R01226, EC 2.1.2.11). Catalysed by 3-methyl-2-oxobutanoate hydroxymethyltransferase: panB (AS84_1161).
3) 2-Dehydropantoate <=> (R)-Pantoate. (R)-Pantoate + NADP+ <=> 2-Dehydropantoate + NADPH + H+ (R02472, EC 1.1.1.169). Catalysed by 2-dehydropantoate 2-reductase: AS84_1162.
4) New starting compound: L-Aspartate <=> beta-Alanine. L-Aspartate <=> beta-Alanine + CO2 (R00489, EC 4.1.1.11, 4.1.1.15). Catalysed by aspartate 1-decarboxylase: panD (AS84_1159); glutamate decarboxylase: AS84_787.
5) (R)-Pantoate + beta-Alanine <=> Pantothenate. ATP + (R)-Pantoate + beta-Alanine <=> AMP + Diphosphate + Pantothenate (R02473, EC 6.3.2.1). Catalysed by pantoate--beta-alanine ligase: panC (AS84_1160).

## Reaction sequence 12 (genes listed for only part of it)
1) Acetyl-CoA + Oxaloacetate <=> Citrate. Citrate + CoA <=> Acetyl-CoA + H2O + Oxaloacetate (R00351, EC 2.3.3.1). Catalysed by citrate synthase: gltA (AS84_850).
2) Citrate <=> cis-Aconitate. Citrate <=> cis-Aconitate + H2O (R01325, EC 4.2.1.3). Catalysed by aconitate hydratase: acnA (AS84_867).
3) cis-Aconitate <=> Isocitrate. Isocitrate <=> cis-Aconitate + H2O (R01900, EC 4.2.1.3). Catalysed by aconitate hydratase: acnA.
4) Isocitrate <=> Glyoxylate. Reaction R00479. No gene is listed for this step.
5) Acetyl-CoA + Glyoxylate => (S)-Malate. Reaction R00472 or R00473 then R10612. No gene is listed for this step.
6) (S)-Malate <=> Oxaloacetate. (S)-Malate + NAD+ <=> Oxaloacetate + NADH + H+ (R00342, EC 1.1.1.37). Catalysed by malate dehydrogenase: mdh (AS84_1549).

## Reaction sequence 13
1) Chorismate <=> Prephenate (R01715, EC 5.4.99.5). Catalysed by chorismate mutase: aroH (AS84_341).
2) Prephenate <=> Phenylpyruvate. Prephenate <=> Phenylpyruvate + H2O + CO2 (R01373, EC 4.2.1.51, 4.2.1.91). Catalysed by cyclohexadienyl dehydratase: AS84_522; prephenate dehydratase: pheA (AS84_1794).
3) Phenylpyruvate <=> L-Phenylalanine. L-Phenylalanine + 2-Oxoglutarate <=> Phenylpyruvate + L-Glutamate (R00694, EC 2.6.1.1). Catalysed by aspartate aminotransferase: AS84_1367, AS84_290, AS84_762.

## Reaction sequence 14 (genes listed for only part of it)
1) D-Glucose 1-phosphate <=> ADP-glucose. ATP + D-Glucose 1-phosphate <=> Diphosphate + ADP-glucose (R00948, EC 2.7.7.27). Catalysed by glucose-1-phosphate adenylyltransferase: glgC (AS84_171).
2) ADP-glucose <=> Amylose. ADP-glucose + Amylose <=> ADP + Amylose (R02421, EC 2.4.1.21). Catalysed by starch synthase: glgA (AS84_170), AS84_1801.
3) Amylose <=> Starch (R02110, EC 2.4.1.18). Catalysed by 1,4-alpha-glucan branching enzyme: glgB (AS84_173).
4) Starch <=> Maltodextrin. Reaction R11261. No gene is listed for this step.
5) Maltodextrin <=> 1-alpha-D-[(1->4)-alpha-D-Glucosyl](n-1)-alpha-D-glucopyranoside. Reaction R01824. No gene is listed for this step.
6) 1-alpha-D-[(1->4)-alpha-D-Glucosyl](n-1)-alpha-D-glucopyranoside <=> alpha,alpha-Trehalose. Reaction R11256. No gene is listed for this step.

## Reaction sequence 15 (genes listed for only part of it)
1) Dimethylallyl diphosphate + Isopentenyl diphosphate <=> Geranyl diphosphate. Dimethylallyl diphosphate + Isopentenyl diphosphate <=> Diphosphate + Geranyl diphosphate (R01658, EC 2.5.1.1). Catalysed by farnesyl diphosphate synthase: AS84_1030.
2) Geranyl diphosphate + Isopentenyl diphosphate <=> trans,trans-Farnesyl diphosphate. Geranyl diphosphate + Isopentenyl diphosphate <=> Diphosphate + trans,trans-Farnesyl diphosphate (R02003, EC 2.5.1.10). Catalysed by farnesyl diphosphate synthase: AS84_1030.
3) trans,trans-Farnesyl diphosphate + Isopentenyl diphosphate <=> Geranylgeranyl diphosphate. Reaction R02061. No gene is listed for this step.

## Reaction sequence 16 (genes listed for only part of it)
1) D-Glucose 1-phosphate <=> dTDP-glucose. dTTP + D-Glucose 1-phosphate <=> Diphosphate + dTDP-glucose (R02328, EC 2.7.7.24). Catalysed by glucose-1-phosphate thymidylyltransferase: rfbA (AS84_1089).
2) dTDP-glucose <=> dTDP-4-oxo-6-deoxy-D-glucose. dTDP-glucose <=> dTDP-4-oxo-6-deoxy-D-glucose + H2O (R06513, EC 4.2.1.46). Catalysed by dTDP-glucose 4,6-dehydratase: rfbB (AS84_1091).
3) dTDP-4-oxo-6-deoxy-D-glucose <=> dTDP-4-dehydro-beta-L-rhamnose. Reaction R06514. No gene is listed for this step.
4) dTDP-4-dehydro-beta-L-rhamnose <=> dTDP-L-rhamnose. Reaction R02777. No gene is listed for this step.

## Further reactions
  3-Oxo-OPC8-CoA <=> OPC6-CoA. OPC6-CoA + Acetyl-CoA <=> CoA + 3-Oxo-OPC8-CoA (R07891, EC 2.3.1.16). Catalysed by acetyl-CoA acyltransferase: AS84_1066.
  3-Oxo-OPC6-CoA <=> OPC4-CoA. OPC4-CoA + Acetyl-CoA <=> CoA + 3-Oxo-OPC6-CoA (R07895, EC 2.3.1.16). Catalysed by acetyl-CoA acyltransferase: AS84_1066.
  3-Oxo-OPC4-CoA <=> (+)-7-Isojasmonic acid CoA. (+)-7-Isojasmonic acid CoA + Acetyl-CoA <=> CoA + 3-Oxo-OPC4-CoA (R07899, EC 2.3.1.16). Catalysed by acetyl-CoA acyltransferase: AS84_1066.
  Acetyl-CoA <=> Acetoacetyl-CoA. 2 Acetyl-CoA <=> CoA + Acetoacetyl-CoA (R00238, EC 2.3.1.16). Catalysed by acetyl-CoA acyltransferase: AS84_1066.
  2-Phosphoglycolate <=> Glycolate. 2-Phosphoglycolate + H2O <=> Glycolate + Orthophosphate (R01334, EC 3.1.3.18). Catalysed by phosphoglycolate phosphatase: AS84_95.
  Glycine <=> L-Serine. 5,10-Methylenetetrahydrofolate + Glycine + H2O <=> Tetrahydrofolate + L-Serine (R00945, EC 2.1.2.1). Catalysed by glycine hydroxymethyltransferase: AS84_1255.
  Glycine <=> Ammonia. Glycine + Tetrahydrofolate + NAD+ <=> 5,10-Methylenetetrahydrofolate + Ammonia + CO2 + NADH + H+ (R01221, EC 1.4.1.27). Catalysed by glycine cleavage system P protein (glycine dehydrogenase) subunit 1: AS84_177; glycine cleavage system P protein (glycine dehydrogenase) subunit 2: AS84_176; dihydrolipoyl dehydrogenase: lpdA (AS84_1013); glycine cleavage system T protein (aminomethyltransferase): gcvT (AS84_179); glycine cleavage system H protein: gcvH (AS84_1323), gcvH (AS84_178).
  Demethylmenaquinol <=> Menaquinol. Demethylmenaquinol + S-Adenosyl-L-methionine <=> Menaquinol + S-Adenosyl-L-homocysteine (R09736, EC 2.1.1.163). Catalysed by demethylmenaquinone methyltransferase / 2-methoxy-6-polyprenyl-1,4-benzoquinol methylase: ubiE.
  D-Fructose 6-phosphate <=> D-Mannose 6-phosphate. D-Mannose 6-phosphate <=> D-Fructose 6-phosphate (R00772, EC 5.3.1.8). Catalysed by mannose-6-phosphate isomerase: AS84_292.
  D-Mannose 6-phosphate <=> D-Mannose 1-phosphate (R01818, EC 5.4.2.8). Catalysed by phosphomannomutase: AS84_1093.
  D-Mannose 1-phosphate <=> GDP-mannose. GTP + D-Mannose 1-phosphate <=> Diphosphate + GDP-mannose (R00885, EC 2.7.7.13). Catalysed by mannose-1-phosphate guanylyltransferase: AS84_1092.
  Anthraniloyl-CoA <=> 2-Methylquinolin-4-ol. Anthraniloyl-CoA + 2 Malonyl-CoA <=> 2-Methylquinolin-4-ol + 3 CO2 + 3 CoA (R12049, EC 2.3.1.-). Catalysed by acyl carrier protein: acpP (AS84_1173).
  Indoleglycerol phosphate <=> Indole. Indoleglycerol phosphate <=> Indole + D-Glyceraldehyde 3-phosphate (R02340, EC 4.2.1.20). Catalysed by tryptophan synthase alpha chain: trpA; tryptophan synthase beta chain: trpB.
  L-Methionine <=> S-Adenosyl-L-methionine. Orthophosphate + Diphosphate + S-Adenosyl-L-methionine <=> ATP + L-Methionine + H2O (R00177, EC 2.5.1.6). Catalysed by S-adenosylmethionine synthetase: metK (AS84_934).
  Ammonia <=> L-Glutamine. ATP + L-Glutamate + Ammonia <=> ADP + Orthophosphate + L-Glutamine (R00253, EC 6.3.1.2). Catalysed by glutamine synthetase: gln1 (AS84_541).
  L-Glutamine <=> Carbamoyl phosphate. 2 ATP + L-Glutamine + HCO3- + H2O <=> 2 ADP + Orthophosphate + L-Glutamate + Carbamoyl phosphate (R00575, EC 6.3.5.5). Catalysed by carbamoyl-phosphate synthase large subunit: carB (AS84_677); carbamoyl-phosphate synthase small subunit: carA (AS84_676).
  Fe-coproporphyrin III <=> Heme. Fe-coproporphyrin III + 2 S-Adenosyl-L-methionine <=> Heme + 2 CO2 + 2 5'-Deoxyadenosine + 2 L-Methionine (R12002, EC 1.3.98.6). Catalysed by AdoMet-dependent heme synthase: AS84_1779.
  L-Arogenate <=> L-Phenylalanine. L-Arogenate <=> L-Phenylalanine + H2O + CO2 (R00691, EC 4.2.1.51, 4.2.1.91). Catalysed by cyclohexadienyl dehydratase: AS84_522; prephenate dehydratase: pheA.
  L-Lysine <=> Cadaverine. L-Lysine <=> Cadaverine + CO2 (R00462, EC 4.1.1.18). Catalysed by lysine decarboxylase: cadA (AS84_180).

Name of this pathway: Biosynthesis of secondary metabolites - Francisella tularensis subsp. novicida F6168
KEGG pathway ftd01110
Class: Pathway map
